Benzoate degradation in Bacillus subtilis subsp. subtilis str. 168
Subsystem of Bacillus subtilis subsp. subtilis str. 168_GCF_000009045.1.seed (wupeng1998/PEAR), a genome-scale metabolic model of Bacillus subtilis subsp. subtilis str. 168. It holds 4 reactions and 5 genes.
The model file names no subsystems; reactions are grouped by the subsystem or pathway that their identifiers have in BiGG, VMH, KEGG or MetaCyc, so a group may be only a fragment of its pathway.

- NADP + (S)-3-Hydroxybutyryl-CoA <-> NADPH + H+ + Acetoacetyl-CoA in the cytosol. (S)-3-Hydroxybutanoyl-CoA:NADP+ oxidoreductase (EC 1.1.1.157), encoded by mmgB.
- O2 + Catechol -> H+ + 2-Hydroxymuconic semialdehyde in the cytosol. Catechol:oxygen 2,3-oxidoreductase(decyclizing) (EC 1.13.11.2), encoded by catE.
- 5 H+ + Succinyl-CoA + 3-Oxoadipate <-> Succinate + 3-Oxoadipyl-CoA in the cytosol. Succinyl-CoA:3-oxoadipate CoA-transferase (EC 2.8.3.6), encoded by scoA or scoB.
- H+ + 4-Carboxymuconolactone -> CO2 + 3-oxoadipate-enol-lactone in the cytosol. 4-Carboxymuconolactone carboxy-lyase (EC 4.1.1.44), encoded by yrzP.